One subsystem of Path2Models BMID000000141113, a genome-scale metabolic model of Tetragenococcus halophilus (strain DSM 20338 / JCM 20259 / NCIMB 9735 / NBRC 12172): 4 reactions and 7 genes.
The model assigns no subsystems; reactions are grouped by the KEGG pathway of their KEGG reaction, so a group may be only a fragment of its pathway. Arrows are two-way because the pipeline did not curate directions.

1. 4-Carboxymuconolactone carboxy-lyase, EC 4.1.1.44
   H(+) + 2-(carboxylatomethyl)-5-oxo-2,5-dihydro-2-furoate(2-) ⇌ CO(2) + 5-oxo-4,5-dihydro-2-furylacetate  (intracellular)
   Genes: TEH_11130

2. 4-Oxalocrotonate carboxy-lyase, EC 4.1.1.77
   H(+) + (3E)-2-oxohex-3-enedioate ⇌ CO(2) + 2-Hydroxy-2,4-pentadienoate  (intracellular)
   Genes: MetaCyc_GJV6_575_MONOMER

3. acetaldehyde:NAD+ oxidoreductase (CoA-acetylating), EC 1.2.1.10
   H(+) + NADH(2-) + acetyl-CoA(4-) ⇌ CoA + acetaldehyde + NAD(+)  (intracellular)
   Genes: TEH_21000 or MetaCyc_GJV6_1438_MONOMER or MetaCyc_GJV6_1439_MONOMER or MetaCyc_GJV6_2530_MONOMER

4. 2-Hydroxymuconate semialdehyde:NAD+ 6-oxidoreductase, EC 1.2.1.-, 1.2.1.32, 1.2.1.85
   2-Hydroxymuconate semialdehyde + H2O + NAD(+) ⇌ H(+) + NADH(2-) + (3E)-2-oxohex-3-enedioate  (intracellular)
   Genes: MetaCyc_GJV6_461_MONOMER

Genes: TEH_11130, TEH_21000, MetaCyc_GJV6_1438_MONOMER, MetaCyc_GJV6_1439_MONOMER, MetaCyc_GJV6_2530_MONOMER, MetaCyc_GJV6_575_MONOMER, MetaCyc_GJV6_461_MONOMER

Subsystem: Benzoate degradation